A KEGG organism pathway
Organism: Nitrosopumilus cobalaminigenes (Prokaryotes > Archaea > Nitrososphaerota > Nitrosopumilus)
The steps and any description are KEGG's general ones. This genome's genes are matched to them by orthology.

Reactions
- 2-Hydroxymuconate <=> gamma-Oxalocrotonate (R03966, EC 5.3.2.6). Catalysed by 4-oxalocrotonate tautomerase: C5F47_08565.
- 2-Hydroxy-5-methyl-cis,cis-muconate <=> 2-Oxo-5-methyl-cis-muconate (R05389, EC 5.3.2.6). Catalysed by 4-oxalocrotonate tautomerase: C5F47_08565.
- 2-Hydroxy-6-ketononatrienedioate => 2-Hydroxy-2,4-pentadienoate. 2-Hydroxy-6-ketononatrienedioate + H2O <=> 2-Hydroxy-2,4-pentadienoate + Fumarate (R06789, EC 3.7.1.14). Catalysed by 2-hydroxy-6-oxonona-2,4-dienedioate hydrolase: C5F47_03530.
- Succinate + 2-Hydroxy-2,4-pentadienoate => 2-Hydroxy-6-oxonona-2,4-diene-1,9-dioate. 2-Hydroxy-2,4-pentadienoate + Succinate <=> 2-Hydroxy-6-oxonona-2,4-diene-1,9-dioate + H2O (R02603, EC 3.7.1.14). Catalysed by 2-hydroxy-6-oxonona-2,4-dienedioate hydrolase: C5F47_03530.
- Phenol => 4-Hydroxybenzoate. 4-Hydroxybenzoate <=> Phenol + CO2 (R01238, EC 4.1.1.61). Catalysed by flavin prenyltransferase: C5F47_05055.
- 1-Hydroxymethylnaphthalene => 1-Naphthaldehyde. 1-Hydroxymethylnaphthalene + NAD+ <=> 1-Naphthaldehyde + NADH + H+ (R06917, EC 1.1.1.1). Catalysed by alcohol dehydrogenase, propanol-preferring: C5F47_02670, C5F47_06625.
- (2-Naphthyl)methanol => 2-Naphthaldehyde. (2-Naphthyl)methanol + NAD+ <=> 2-Naphthaldehyde + NADH + H+ (R06927, EC 1.1.1.1). Catalysed by alcohol dehydrogenase, propanol-preferring: C5F47_02670, C5F47_06625.

Name of this pathway: Degradation of aromatic compounds - Nitrosopumilus cobalaminigenes
KEGG pathway ncl01220
Class: Pathway map
